Lysine degradation - Halobacterium salinarum R1
KEGG pathway hsl00310
Organism: Halobacterium salinarum R1 (Prokaryotes > Archaea > Methanobacteriota > Halobacterium)
The steps and any description are KEGG's general ones. This genome's genes are matched to them by orthology.
Class: Metabolism > Amino acid metabolism

## Reactions
* 5-Oxopentanoate <=> Glutarate. 5-Oxopentanoate + NAD+ + H2O <=> Glutarate + NADH + H+ (R02401, EC 1.2.1.20). Catalysed by succinate-semialdehyde dehydrogenase / glutarate-semialdehyde dehydrogenase: aldH4 (OE_2190R).
* Glutaryl-CoA => Crotonoyl-CoA. Glutaryl-CoA + Electron-transferring flavoprotein <=> Crotonoyl-CoA + Reduced electron-transferring flavoprotein + CO2 (R02488, EC 1.3.8.6). Catalysed by glutaryl-CoA dehydrogenase: acd6 (OE_4500R).
* Acetoacetyl-CoA => Acetyl-CoA. 2 Acetyl-CoA <=> CoA + Acetoacetyl-CoA (R00238, EC 2.3.1.9). Catalysed by acetyl-CoA C-acetyltransferase: acaB1 (OE_2011R), acaB2 (OE_2358F).
* Enzyme N6-(dihydrolipoyl)lysine => Enzyme N6-(lipoyl)lysine. Enzyme N6-(dihydrolipoyl)lysine + NAD+ <=> Enzyme N6-(lipoyl)lysine + NADH + H+ (R07618, EC 1.8.1.4). Catalysed by dihydrolipoyl dehydrogenase: lpdA (OE_4116F).
* 4-Trimethylammoniobutanal => 4-Trimethylammoniobutanoate. 4-Trimethylammoniobutanal + NAD+ + H2O <=> 4-Trimethylammoniobutanoate + NADH + H+ (R03283, EC 1.2.1.3). Catalysed by aldehyde dehydrogenase (NAD+): aldH2 (OE_2133R), aldH1 (OE_4529F).
